One subsystem of SRR9220579.asm1 (Gibbons-Lab/2021_microbiome_course_data), a genome-scale metabolic model of an organism or community that the file does not name: 7 reactions and 8 genes.
The model file names no subsystems; reactions are grouped by the subsystem or pathway that their identifiers have in BiGG, VMH, KEGG or MetaCyc, so a group may be only a fragment of its pathway.

1. Fatty acid  CoA ligase  hexadecanoate, EC 6.2.1.3
   ATP + CoA + Hexadecanoate (n-C16:0) => AMP + Palmitoyl-CoA (n-C16:0CoA) + Diphosphate  (cytosol)
   Genes: k141_1061_1 or k141_1162_1 or k141_1162_2 or k141_1660_2 or k141_323_7 or k141_577_18 or k141_697_25
   Rhea 30751, 30752; KEGG R01280; MetaNetX MNXR99153

2. Fatty acid  CoA ligase  hexadecenoate
   ATP + CoA + Hexadecenoate (n-C16:1) => AMP + Hexadecenoyl-CoA (n-C16:1CoA) + Diphosphate  (cytosol)
   Genes: k141_1061_1 or k141_1162_1 or k141_1162_2 or k141_1660_2 or k141_323_7 or k141_577_18 or k141_697_25
   MetaNetX MNXR99156

3. Fatty acid  CoA ligase  octadecanoate, EC 6.2.1.3
   ATP + CoA + Octadecanoate (n-C18:0) => AMP + Diphosphate + Stearoyl-CoA (n-C18:0CoA)  (cytosol)
   Genes: k141_1061_1 or k141_1162_1 or k141_1162_2 or k141_1660_2 or k141_577_18 or k141_697_25
   Rhea 33615, 33616; MetaNetX MNXR99164

4. Fatty acid  CoA ligase  octadecenoate
   ATP + CoA + Octadecenoate (n-C18:1) => AMP + Octadecenoyl-CoA (n-C18:1CoA) + Diphosphate  (cytosol)
   Genes: k141_1061_1 or k141_1162_1 or k141_1162_2 or k141_1205_9 or k141_1660_2 or k141_323_7 or k141_577_18 or k141_697_25
   MetaNetX MNXR99168

5. Fatty-acid--CoA ligase
   ATP + CoA + Vaccenic acid => AMP + Diphosphate + Vaccenyl coenzyme A  (cytosol)
   Genes: k141_1162_1 or k141_697_25
   MetaNetX MNXR99170

6. Linoleic acid:CoA ligase (AMP-forming), EC 6.2.1.3
   ATP + CoA + Linoleic acid (all cis C18:2) n-6 => AMP + Linoleic coenzyme A + Diphosphate  (cytosol)
   Genes: k141_1061_1 or k141_1162_1 or k141_1162_2 or k141_1660_2 or k141_577_18 or k141_697_25
   Rhea 33651, 33652; MetaNetX MNXR99175

7. Fatty-acid--CoA ligase (octanoate), EC 6.2.1.3
   ATP + CoA + Octanoate (n-C8:0) => AMP + Octanoyl-CoA (n-C8:0CoA) + Diphosphate  (cytosol)
   Genes: k141_1061_1 or k141_1162_1 or k141_1162_2 or k141_1660_2 or k141_577_18 or k141_697_25
   Rhea 33631, 33632; MetaNetX MNXR99205

Genes: k141_1061_1, k141_1162_1, k141_1162_2, k141_1660_2, k141_323_7, k141_577_18, k141_697_25, k141_1205_9

Subsystem: Fatty acid activation